Formation and hydrolysis of cholesterol esters in Homo sapiens
Subsystem of ecModel_batch (SysBioChalmers/EnzymeConstrained_humanModels), a genome-scale metabolic model of Homo sapiens. It holds 132 reactions and 2 genes.

- cholesterol-ester-myrist [lysosome] + H2O [lysosome] + 6.7022e-07 prot_P38571 [extracellular] → cholesterol [lysosome] + H+ [lysosome] + myristic acid [lysosome]. (No1), encoded by LIPA.
- cholesterol-ester-palm [lysosome] + H2O [lysosome] + 6.7022e-07 prot_P38571 [extracellular] → cholesterol [lysosome] + H+ [lysosome] + palmitate [lysosome]. (No1), encoded by LIPA.
- cholesterol-ester-palmn [lysosome] + H2O [lysosome] + 6.7022e-07 prot_P38571 [extracellular] → cholesterol [lysosome] + H+ [lysosome] + palmitolate [lysosome]. (No1), encoded by LIPA.
- cholesterol-ester-stea [lysosome] + H2O [lysosome] + 6.7022e-07 prot_P38571 [extracellular] → cholesterol [lysosome] + H+ [lysosome] + stearate [lysosome]. (No1), encoded by LIPA.
- cholesterol-ester-ol [lysosome] + H2O [lysosome] + 6.7022e-07 prot_P38571 [extracellular] → cholesterol [lysosome] + H+ [lysosome] + oleate [lysosome]. (No1), encoded by LIPA.
- cholesterol-ester-cis-vac [lysosome] + H2O [lysosome] + 6.7022e-07 prot_P38571 [extracellular] → cholesterol [lysosome] + cis-vaccenic acid [lysosome] + H+ [lysosome]. (No1), encoded by LIPA.
- cholesterol-ester-linolen [lysosome] + H2O [lysosome] + 6.7022e-07 prot_P38571 [extracellular] → cholesterol [lysosome] + H+ [lysosome] + linolenate [lysosome]. (No1), encoded by LIPA.
- cholesterol-ester-6,9,12,15-octa [lysosome] + H2O [lysosome] + 6.7022e-07 prot_P38571 [extracellular] → cholesterol [lysosome] + H+ [lysosome] + stearidonic acid [lysosome]. (No1), encoded by LIPA.
- cholesterol-ester-8,11,14,17-eico [lysosome] + H2O [lysosome] + 6.7022e-07 prot_P38571 [extracellular] → cholesterol [lysosome] + H+ [lysosome] + omega-3-arachidonic acid [lysosome]. (No1), encoded by LIPA.
- cholesterol-ester-5,8,11,14,17-eico [lysosome] + H2O [lysosome] + 6.7022e-07 prot_P38571 [extracellular] → cholesterol [lysosome] + EPA [lysosome] + H+ [lysosome]. (No1), encoded by LIPA.
- cholesterol-ester-7,10,13,16,19-docosa [lysosome] + H2O [lysosome] + 6.7022e-07 prot_P38571 [extracellular] → cholesterol [lysosome] + DPA [lysosome] + H+ [lysosome]. (No1), encoded by LIPA.
- cholesterol-ester-4,7,10,13,16,19-doco [lysosome] + H2O [lysosome] + 6.7022e-07 prot_P38571 [extracellular] → cholesterol [lysosome] + DHA [lysosome] + H+ [lysosome]. (No1), encoded by LIPA.
- cholesterol-ester-lin [lysosome] + H2O [lysosome] + 6.7022e-07 prot_P38571 [extracellular] → cholesterol [lysosome] + H+ [lysosome] + linoleate [lysosome]. (No1), encoded by LIPA.
- cholesterol-ester-gamma-lin [lysosome] + H2O [lysosome] + 6.7022e-07 prot_P38571 [extracellular] → cholesterol [lysosome] + gamma-linolenate [lysosome] + H+ [lysosome]. (No1), encoded by LIPA.
- cholesterol-ester-dihomo-gamma [lysosome] + H2O [lysosome] + 6.7022e-07 prot_P38571 [extracellular] → cholesterol [lysosome] + dihomo-gamma-linolenate [lysosome] + H+ [lysosome]. (No1), encoded by LIPA.
- cholesterol-ester-arach [lysosome] + H2O [lysosome] + 6.7022e-07 prot_P38571 [extracellular] → arachidonate [lysosome] + cholesterol [lysosome] + H+ [lysosome]. (No1), encoded by LIPA.
- cholesterol-ester-7,10,13,16-docosa [lysosome] + H2O [lysosome] + 6.7022e-07 prot_P38571 [extracellular] → adrenic acid [lysosome] + cholesterol [lysosome] + H+ [lysosome]. (No1), encoded by LIPA.
- cholesterol-ester-4,7,10,13,16-docosa [lysosome] + H2O [lysosome] + 6.7022e-07 prot_P38571 [extracellular] → (4Z,7Z,10Z,13Z,16Z)-DPA [lysosome] + cholesterol [lysosome] + H+ [lysosome]. (No1), encoded by LIPA.
- cholesterol [endoplasmic reticulum] + lauroyl-CoA [endoplasmic reticulum] + 2.69e-08 prot_P35610 [extracellular] → cholesterol-ester-laur [endoplasmic reticulum] + CoA [endoplasmic reticulum]. (No1), encoded by SOAT1.
- cholesterol-ester-laur [endoplasmic reticulum] + H2O [endoplasmic reticulum] + 6.7022e-07 prot_P38571 [extracellular] → cholesterol [endoplasmic reticulum] + H+ [endoplasmic reticulum] + lauric acid [endoplasmic reticulum]. (No1), encoded by LIPA.
- cholesterol [endoplasmic reticulum] + tridecanoyl-CoA [endoplasmic reticulum] + 2.69e-08 prot_P35610 [extracellular] → cholesterol-ester-tridec [endoplasmic reticulum] + CoA [endoplasmic reticulum]. (No1), encoded by SOAT1.
- cholesterol-ester-tridec [endoplasmic reticulum] + H2O [endoplasmic reticulum] + 6.7022e-07 prot_P38571 [extracellular] → cholesterol [endoplasmic reticulum] + H+ [endoplasmic reticulum] + tridecylic acid [endoplasmic reticulum]. (No1), encoded by LIPA.
- cholesterol [endoplasmic reticulum] + myristoyl-CoA [endoplasmic reticulum] + 2.69e-08 prot_P35610 [extracellular] → cholesterol-ester-myrist [endoplasmic reticulum] + CoA [endoplasmic reticulum]. (No1), encoded by SOAT1.
- cholesterol-ester-myrist [endoplasmic reticulum] + H2O [endoplasmic reticulum] + 6.7022e-07 prot_P38571 [extracellular] → cholesterol [endoplasmic reticulum] + H+ [endoplasmic reticulum] + myristic acid [endoplasmic reticulum]. (No1), encoded by LIPA.
- (9E)-tetradecenoyl-CoA [endoplasmic reticulum] + cholesterol [endoplasmic reticulum] + 2.69e-08 prot_P35610 [extracellular] → cholesterol-ester-9-tetrade [endoplasmic reticulum] + CoA [endoplasmic reticulum]. (No1), encoded by SOAT1.
- cholesterol-ester-9-tetrade [endoplasmic reticulum] + H2O [endoplasmic reticulum] + 6.7022e-07 prot_P38571 [extracellular] → (9E)-tetradecenoic acid [endoplasmic reticulum] + cholesterol [endoplasmic reticulum] + H+ [endoplasmic reticulum]. (No1), encoded by LIPA.
- (7Z)-tetradecenoyl-CoA [endoplasmic reticulum] + cholesterol [endoplasmic reticulum] + 2.69e-08 prot_P35610 [extracellular] → cholesterol-ester-7-tetrade [endoplasmic reticulum] + CoA [endoplasmic reticulum]. (No1), encoded by SOAT1.
- cholesterol-ester-7-tetrade [endoplasmic reticulum] + H2O [endoplasmic reticulum] + 6.7022e-07 prot_P38571 [extracellular] → (7Z)-tetradecenoic acid [endoplasmic reticulum] + cholesterol [endoplasmic reticulum] + H+ [endoplasmic reticulum]. (No1), encoded by LIPA.
- 5-tetradecenoyl-CoA [endoplasmic reticulum] + cholesterol [endoplasmic reticulum] + 2.69e-08 prot_P35610 [extracellular] → cholesterol-ester-5-tetra [endoplasmic reticulum] + CoA [endoplasmic reticulum]. (No1), encoded by SOAT1.
- cholesterol-ester-5-tetra [endoplasmic reticulum] + H2O [endoplasmic reticulum] + 6.7022e-07 prot_P38571 [extracellular] → cholesterol [endoplasmic reticulum] + H+ [endoplasmic reticulum] + physeteric acid [endoplasmic reticulum]. (No1), encoded by LIPA.
- cholesterol [endoplasmic reticulum] + pentadecanoyl-CoA [endoplasmic reticulum] + 2.69e-08 prot_P35610 [extracellular] → cholesterol-ester-penta [endoplasmic reticulum] + CoA [endoplasmic reticulum]. (No1), encoded by SOAT1.
- cholesterol-ester-penta [endoplasmic reticulum] + H2O [endoplasmic reticulum] + 6.7022e-07 prot_P38571 [extracellular] → cholesterol [endoplasmic reticulum] + H+ [endoplasmic reticulum] + pentadecylic acid [endoplasmic reticulum]. (No1), encoded by LIPA.
- cholesterol [endoplasmic reticulum] + palmitoyl-CoA [endoplasmic reticulum] + 2.69e-08 prot_P35610 [extracellular] → cholesterol-ester-palm [endoplasmic reticulum] + CoA [endoplasmic reticulum]. (No1), encoded by SOAT1.
- cholesterol-ester-palm [endoplasmic reticulum] + H2O [endoplasmic reticulum] + 6.7022e-07 prot_P38571 [extracellular] → cholesterol [endoplasmic reticulum] + H+ [endoplasmic reticulum] + palmitate [endoplasmic reticulum]. (No1), encoded by LIPA.
- 7-hexadecenoyl-CoA [endoplasmic reticulum] + cholesterol [endoplasmic reticulum] + 2.69e-08 prot_P35610 [extracellular] → cholesterol-ester-7-hexa [endoplasmic reticulum] + CoA [endoplasmic reticulum]. (No1), encoded by SOAT1.
- cholesterol-ester-7-hexa [endoplasmic reticulum] + H2O [endoplasmic reticulum] + 6.7022e-07 prot_P38571 [extracellular] → 7-palmitoleic acid [endoplasmic reticulum] + cholesterol [endoplasmic reticulum] + H+ [endoplasmic reticulum]. (No1), encoded by LIPA.
- cholesterol [endoplasmic reticulum] + palmitoleoyl-CoA [endoplasmic reticulum] + 2.69e-08 prot_P35610 [extracellular] → cholesterol-ester-palmn [endoplasmic reticulum] + CoA [endoplasmic reticulum]. (No1), encoded by SOAT1.
- cholesterol-ester-palmn [endoplasmic reticulum] + H2O [endoplasmic reticulum] + 6.7022e-07 prot_P38571 [extracellular] → cholesterol [endoplasmic reticulum] + H+ [endoplasmic reticulum] + palmitolate [endoplasmic reticulum]. (No1), encoded by LIPA.
- cholesterol [endoplasmic reticulum] + heptadecanoyl-CoA [endoplasmic reticulum] + 2.69e-08 prot_P35610 [extracellular] → cholesterol-ester-hepta [endoplasmic reticulum] + CoA [endoplasmic reticulum]. (No1), encoded by SOAT1.
- cholesterol-ester-hepta [endoplasmic reticulum] + H2O [endoplasmic reticulum] + 6.7022e-07 prot_P38571 [extracellular] → cholesterol [endoplasmic reticulum] + H+ [endoplasmic reticulum] + margaric acid [endoplasmic reticulum]. (No1), encoded by LIPA.
- (10Z)-heptadecenoyl-CoA [endoplasmic reticulum] + cholesterol [endoplasmic reticulum] + 2.69e-08 prot_P35610 [extracellular] → cholesterol-ester-10-hepta [endoplasmic reticulum] + CoA [endoplasmic reticulum]. (No1), encoded by SOAT1.
- cholesterol-ester-10-hepta [endoplasmic reticulum] + H2O [endoplasmic reticulum] + 6.7022e-07 prot_P38571 [extracellular] → (10Z)-heptadecenoic acid [endoplasmic reticulum] + cholesterol [endoplasmic reticulum] + H+ [endoplasmic reticulum]. (No1), encoded by LIPA.
- 9-heptadecenoyl-CoA [endoplasmic reticulum] + cholesterol [endoplasmic reticulum] + 2.69e-08 prot_P35610 [extracellular] → cholesterol-ester-9-heptade [endoplasmic reticulum] + CoA [endoplasmic reticulum]. (No1), encoded by SOAT1.
- cholesterol-ester-9-heptade [endoplasmic reticulum] + H2O [endoplasmic reticulum] + 6.7022e-07 prot_P38571 [extracellular] → 9-heptadecylenic acid [endoplasmic reticulum] + cholesterol [endoplasmic reticulum] + H+ [endoplasmic reticulum]. (No1), encoded by LIPA.
- cholesterol [endoplasmic reticulum] + stearoyl-CoA [endoplasmic reticulum] + 2.69e-08 prot_P35610 [extracellular] → cholesterol-ester-stea [endoplasmic reticulum] + CoA [endoplasmic reticulum]. (No1), encoded by SOAT1.
- cholesterol-ester-stea [endoplasmic reticulum] + H2O [endoplasmic reticulum] + 6.7022e-07 prot_P38571 [extracellular] → cholesterol [endoplasmic reticulum] + H+ [endoplasmic reticulum] + stearate [endoplasmic reticulum]. (No1), encoded by LIPA.
- (13Z)-octadecenoyl-CoA [endoplasmic reticulum] + cholesterol [endoplasmic reticulum] + 2.69e-08 prot_P35610 [extracellular] → cholesterol-ester-13-octade [endoplasmic reticulum] + CoA [endoplasmic reticulum]. (No1), encoded by SOAT1.
- cholesterol-ester-13-octade [endoplasmic reticulum] + H2O [endoplasmic reticulum] + 6.7022e-07 prot_P38571 [extracellular] → (13Z)-octadecenoic acid [endoplasmic reticulum] + cholesterol [endoplasmic reticulum] + H+ [endoplasmic reticulum]. (No1), encoded by LIPA.
- cholesterol [endoplasmic reticulum] + cis-vaccenoyl-CoA [endoplasmic reticulum] + 2.69e-08 prot_P35610 [extracellular] → cholesterol-ester-cis-vac [endoplasmic reticulum] + CoA [endoplasmic reticulum]. (No1), encoded by SOAT1.
- cholesterol-ester-cis-vac [endoplasmic reticulum] + H2O [endoplasmic reticulum] + 6.7022e-07 prot_P38571 [extracellular] → cholesterol [endoplasmic reticulum] + cis-vaccenic acid [endoplasmic reticulum] + H+ [endoplasmic reticulum]. (No1), encoded by LIPA.
- cholesterol [endoplasmic reticulum] + oleoyl-CoA [endoplasmic reticulum] + 2.69e-08 prot_P35610 [extracellular] → cholesterol-ester-ol [endoplasmic reticulum] + CoA [endoplasmic reticulum]. (No1), encoded by SOAT1.
- cholesterol-ester-ol [endoplasmic reticulum] + H2O [endoplasmic reticulum] + 6.7022e-07 prot_P38571 [extracellular] → cholesterol [endoplasmic reticulum] + H+ [endoplasmic reticulum] + oleate [endoplasmic reticulum]. (No1), encoded by LIPA.
- (9E)-octadecenoyl-CoA [endoplasmic reticulum] + cholesterol [endoplasmic reticulum] + 2.69e-08 prot_P35610 [extracellular] → cholesterol-ester-9-octa [endoplasmic reticulum] + CoA [endoplasmic reticulum]. (No1), encoded by SOAT1.
- cholesterol-ester-9-octa [endoplasmic reticulum] + H2O [endoplasmic reticulum] + 6.7022e-07 prot_P38571 [extracellular] → cholesterol [endoplasmic reticulum] + elaidate [endoplasmic reticulum] + H+ [endoplasmic reticulum]. (No1), encoded by LIPA.
- (7Z)-octadecenoyl-CoA [endoplasmic reticulum] + cholesterol [endoplasmic reticulum] + 2.69e-08 prot_P35610 [extracellular] → cholesterol-ester-7-octade [endoplasmic reticulum] + CoA [endoplasmic reticulum]. (No1), encoded by SOAT1.
- (6Z,9Z)-octadecadienoyl-CoA [endoplasmic reticulum] + cholesterol [endoplasmic reticulum] + 2.69e-08 prot_P35610 [extracellular] → cholesterol-ester-6,9-octa [endoplasmic reticulum] + CoA [endoplasmic reticulum]. (No1), encoded by SOAT1.
- cholesterol-ester-6,9-octa [endoplasmic reticulum] + H2O [endoplasmic reticulum] + 6.7022e-07 prot_P38571 [extracellular] → (6Z,9Z)-octadecadienoic acid [endoplasmic reticulum] + cholesterol [endoplasmic reticulum] + H+ [endoplasmic reticulum]. (No1), encoded by LIPA.
- cholesterol [endoplasmic reticulum] + nonadecanoyl-CoA [endoplasmic reticulum] + 2.69e-08 prot_P35610 [extracellular] → cholesterol-ester-nanode [endoplasmic reticulum] + CoA [endoplasmic reticulum]. (No1), encoded by SOAT1.
- cholesterol-ester-nanode [endoplasmic reticulum] + H2O [endoplasmic reticulum] + 6.7022e-07 prot_P38571 [extracellular] → cholesterol [endoplasmic reticulum] + H+ [endoplasmic reticulum] + nonadecylic acid [endoplasmic reticulum]. (No1), encoded by LIPA.
- cholesterol [endoplasmic reticulum] + eicosanoyl-CoA [endoplasmic reticulum] + 2.69e-08 prot_P35610 [extracellular] → cholesterol-ester-eico [endoplasmic reticulum] + CoA [endoplasmic reticulum]. (No1), encoded by SOAT1.
- cholesterol-ester-eico [endoplasmic reticulum] + H2O [endoplasmic reticulum] + 6.7022e-07 prot_P38571 [extracellular] → cholesterol [endoplasmic reticulum] + eicosanoate [endoplasmic reticulum] + H+ [endoplasmic reticulum]. (No1), encoded by LIPA.
- (13Z)-eicosenoyl-CoA [endoplasmic reticulum] + cholesterol [endoplasmic reticulum] + 2.69e-08 prot_P35610 [extracellular] → cholesterol-ester-13-eicose [endoplasmic reticulum] + CoA [endoplasmic reticulum]. (No1), encoded by SOAT1.
- cholesterol-ester-13-eicose [endoplasmic reticulum] + H2O [endoplasmic reticulum] + 6.7022e-07 prot_P38571 [extracellular] → (13Z)-eicosenoic acid [endoplasmic reticulum] + cholesterol [endoplasmic reticulum] + H+ [endoplasmic reticulum]. (No1), encoded by LIPA.
- (11Z)-eicosenoyl-CoA [endoplasmic reticulum] + cholesterol [endoplasmic reticulum] + 2.69e-08 prot_P35610 [extracellular] → cholesterol-ester-11-eico [endoplasmic reticulum] + CoA [endoplasmic reticulum]. (No1), encoded by SOAT1.
- cholesterol-ester-11-eico [endoplasmic reticulum] + H2O [endoplasmic reticulum] + 6.7022e-07 prot_P38571 [extracellular] → cholesterol [endoplasmic reticulum] + cis-gondoic acid [endoplasmic reticulum] + H+ [endoplasmic reticulum]. (No1), encoded by LIPA.
- 9-eicosenoyl-CoA [endoplasmic reticulum] + cholesterol [endoplasmic reticulum] + 2.69e-08 prot_P35610 [extracellular] → cholesterol-ester-9-eicose [endoplasmic reticulum] + CoA [endoplasmic reticulum]. (No1), encoded by SOAT1.
- cholesterol-ester-9-eicose [endoplasmic reticulum] + H2O [endoplasmic reticulum] + 6.7022e-07 prot_P38571 [extracellular] → 9-eicosenoic acid [endoplasmic reticulum] + cholesterol [endoplasmic reticulum] + H+ [endoplasmic reticulum]. (No1), encoded by LIPA.
- (8Z,11Z)-eicosadienoyl-CoA [endoplasmic reticulum] + cholesterol [endoplasmic reticulum] + 2.69e-08 prot_P35610 [extracellular] → cholesterol-ester-8,11-eico [endoplasmic reticulum] + CoA [endoplasmic reticulum]. (No1), encoded by SOAT1.
- cholesterol-ester-8,11-eico [endoplasmic reticulum] + H2O [endoplasmic reticulum] + 6.7022e-07 prot_P38571 [extracellular] → 8,11-eicosadienoic acid [endoplasmic reticulum] + cholesterol [endoplasmic reticulum] + H+ [endoplasmic reticulum]. (No1), encoded by LIPA.
- (5Z,8Z,11Z)-eicosatrienoyl-CoA [endoplasmic reticulum] + cholesterol [endoplasmic reticulum] + 2.69e-08 prot_P35610 [extracellular] → cholesterol-ester-5,8,11-eico [endoplasmic reticulum] + CoA [endoplasmic reticulum]. (No1), encoded by SOAT1.
- cholesterol-ester-5,8,11-eico [endoplasmic reticulum] + H2O [endoplasmic reticulum] + 6.7022e-07 prot_P38571 [extracellular] → cholesterol [endoplasmic reticulum] + H+ [endoplasmic reticulum] + mead acid [endoplasmic reticulum]. (No1), encoded by LIPA.
- cholesterol [endoplasmic reticulum] + heneicosanoyl-CoA [endoplasmic reticulum] + 2.69e-08 prot_P35610 [extracellular] → cholesterol-ester-heneico [endoplasmic reticulum] + CoA [endoplasmic reticulum]. (No1), encoded by SOAT1.
- cholesterol-ester-heneico [endoplasmic reticulum] + H2O [endoplasmic reticulum] + 6.7022e-07 prot_P38571 [extracellular] → cholesterol [endoplasmic reticulum] + H+ [endoplasmic reticulum] + henicosanoic acid [endoplasmic reticulum]. (No1), encoded by LIPA.
- cholesterol [endoplasmic reticulum] + docosanoyl-CoA [endoplasmic reticulum] + 2.69e-08 prot_P35610 [extracellular] → cholesterol-ester-docosa [endoplasmic reticulum] + CoA [endoplasmic reticulum]. (No1), encoded by SOAT1.
- cholesterol-ester-docosa [endoplasmic reticulum] + H2O [endoplasmic reticulum] + 6.7022e-07 prot_P38571 [extracellular] → behenic acid [endoplasmic reticulum] + cholesterol [endoplasmic reticulum] + H+ [endoplasmic reticulum]. (No1), encoded by LIPA.
- (13Z)-docosenoyl-CoA [endoplasmic reticulum] + cholesterol [endoplasmic reticulum] + 2.69e-08 prot_P35610 [extracellular] → cholesterol-ester-13-docose [endoplasmic reticulum] + CoA [endoplasmic reticulum]. (No1), encoded by SOAT1.
- cholesterol-ester-13-docose [endoplasmic reticulum] + H2O [endoplasmic reticulum] + 6.7022e-07 prot_P38571 [extracellular] → cholesterol [endoplasmic reticulum] + cis-erucic acid [endoplasmic reticulum] + H+ [endoplasmic reticulum]. (No1), encoded by LIPA.
- (11Z)-docosenoyl-CoA [endoplasmic reticulum] + cholesterol [endoplasmic reticulum] + 2.69e-08 prot_P35610 [extracellular] → cholesterol-ester-11-docose [endoplasmic reticulum] + CoA [endoplasmic reticulum]. (No1), encoded by SOAT1.
- cholesterol-ester-11-docose [endoplasmic reticulum] + H2O [endoplasmic reticulum] + 6.7022e-07 prot_P38571 [extracellular] → cholesterol [endoplasmic reticulum] + cis-cetoleic acid [endoplasmic reticulum] + H+ [endoplasmic reticulum]. (No1), encoded by LIPA.
- cholesterol [endoplasmic reticulum] + tricosanoyl-CoA [endoplasmic reticulum] + 2.69e-08 prot_P35610 [extracellular] → cholesterol-ester-trico [endoplasmic reticulum] + CoA [endoplasmic reticulum]. (No1), encoded by SOAT1.
- cholesterol-ester-trico [endoplasmic reticulum] + H2O [endoplasmic reticulum] + 6.7022e-07 prot_P38571 [extracellular] → cholesterol [endoplasmic reticulum] + H+ [endoplasmic reticulum] + tricosanoic acid [endoplasmic reticulum]. (No1), encoded by LIPA.
- cholesterol [endoplasmic reticulum] + tetracosanoyl-CoA [endoplasmic reticulum] + 2.69e-08 prot_P35610 [extracellular] → cholesterol-ester-tetraco [endoplasmic reticulum] + CoA [endoplasmic reticulum]. (No1), encoded by SOAT1.
- cholesterol-ester-tetraco [endoplasmic reticulum] + H2O [endoplasmic reticulum] + 6.7022e-07 prot_P38571 [extracellular] → cholesterol [endoplasmic reticulum] + H+ [endoplasmic reticulum] + lignocerate [endoplasmic reticulum]. (No1), encoded by LIPA.
- (15Z)-tetracosenoyl-CoA [endoplasmic reticulum] + cholesterol [endoplasmic reticulum] + 2.69e-08 prot_P35610 [extracellular] → cholesterol-ester-15-tetra [endoplasmic reticulum] + CoA [endoplasmic reticulum]. (No1), encoded by SOAT1.
- cholesterol-ester-15-tetra [endoplasmic reticulum] + H2O [endoplasmic reticulum] + 6.7022e-07 prot_P38571 [extracellular] → cholesterol [endoplasmic reticulum] + H+ [endoplasmic reticulum] + nervonic acid [endoplasmic reticulum]. (No1), encoded by LIPA.
- cholesterol [endoplasmic reticulum] + hexacosanoyl-CoA [endoplasmic reticulum] + 2.69e-08 prot_P35610 [extracellular] → cholesterol-ester-hexacosa [endoplasmic reticulum] + CoA [endoplasmic reticulum]. (No1), encoded by SOAT1.
- cholesterol-ester-hexacosa [endoplasmic reticulum] + H2O [endoplasmic reticulum] + 6.7022e-07 prot_P38571 [extracellular] → cerotic acid [endoplasmic reticulum] + cholesterol [endoplasmic reticulum] + H+ [endoplasmic reticulum]. (No1), encoded by LIPA.
- cholesterol [endoplasmic reticulum] + hexacosenoyl-CoA [endoplasmic reticulum] + 2.69e-08 prot_P35610 [extracellular] → cholesterol-ester-hexecose [endoplasmic reticulum] + CoA [endoplasmic reticulum]. (No1), encoded by SOAT1.
- cholesterol-ester-hexecose [endoplasmic reticulum] + H2O [endoplasmic reticulum] + 6.7022e-07 prot_P38571 [extracellular] → cholesterol [endoplasmic reticulum] + H+ [endoplasmic reticulum] + ximenic acid [endoplasmic reticulum]. (No1), encoded by LIPA.
- cholesterol [endoplasmic reticulum] + linolenoyl-CoA [endoplasmic reticulum] + 2.69e-08 prot_P35610 [extracellular] → cholesterol-ester-linolen [endoplasmic reticulum] + CoA [endoplasmic reticulum]. (No1), encoded by SOAT1.
- cholesterol-ester-linolen [endoplasmic reticulum] + H2O [endoplasmic reticulum] + 6.7022e-07 prot_P38571 [extracellular] → cholesterol [endoplasmic reticulum] + H+ [endoplasmic reticulum] + linolenate [endoplasmic reticulum]. (No1), encoded by LIPA.
- (6Z,9Z,12Z,15Z)-octadecatetraenoyl-CoA [endoplasmic reticulum] + cholesterol [endoplasmic reticulum] + 2.69e-08 prot_P35610 [extracellular] → cholesterol-ester-6,9,12,15-octa [endoplasmic reticulum] + CoA [endoplasmic reticulum]. (No1), encoded by SOAT1.
- cholesterol-ester-6,9,12,15-octa [endoplasmic reticulum] + H2O [endoplasmic reticulum] + 6.7022e-07 prot_P38571 [extracellular] → cholesterol [endoplasmic reticulum] + H+ [endoplasmic reticulum] + stearidonic acid [endoplasmic reticulum]. (No1), encoded by LIPA.
- (8Z,11Z,14Z,17Z)-eicosatetraenoyl-CoA [endoplasmic reticulum] + cholesterol [endoplasmic reticulum] + 2.69e-08 prot_P35610 [extracellular] → cholesterol-ester-8,11,14,17-eico [endoplasmic reticulum] + CoA [endoplasmic reticulum]. (No1), encoded by SOAT1.
- cholesterol-ester-8,11,14,17-eico [endoplasmic reticulum] + H2O [endoplasmic reticulum] + 6.7022e-07 prot_P38571 [extracellular] → cholesterol [endoplasmic reticulum] + H+ [endoplasmic reticulum] + omega-3-arachidonic acid [endoplasmic reticulum]. (No1), encoded by LIPA.
- (5Z,8Z,11Z,14Z,17Z)-eicosapentaenoyl-CoA [endoplasmic reticulum] + cholesterol [endoplasmic reticulum] + 2.69e-08 prot_P35610 [extracellular] → cholesterol-ester-5,8,11,14,17-eico [endoplasmic reticulum] + CoA [endoplasmic reticulum]. (No1), encoded by SOAT1.
- cholesterol-ester-5,8,11,14,17-eico [endoplasmic reticulum] + H2O [endoplasmic reticulum] + 6.7022e-07 prot_P38571 [extracellular] → cholesterol [endoplasmic reticulum] + EPA [endoplasmic reticulum] + H+ [endoplasmic reticulum]. (No1), encoded by LIPA.
- (7Z,10Z,13Z,16Z,19Z)-docosapentaenoyl-CoA [endoplasmic reticulum] + cholesterol [endoplasmic reticulum] + 2.69e-08 prot_P35610 [extracellular] → cholesterol-ester-7,10,13,16,19-docosa [endoplasmic reticulum] + CoA [endoplasmic reticulum]. (No1), encoded by SOAT1.
- cholesterol-ester-7,10,13,16,19-docosa [endoplasmic reticulum] + H2O [endoplasmic reticulum] + 6.7022e-07 prot_P38571 [extracellular] → cholesterol [endoplasmic reticulum] + DPA [endoplasmic reticulum] + H+ [endoplasmic reticulum]. (No1), encoded by LIPA.
- (9Z,12Z,15Z,18Z,21Z)-tetracosapentaenoyl-CoA [endoplasmic reticulum] + cholesterol [endoplasmic reticulum] + 2.69e-08 prot_P35610 [extracellular] → cholesterol-ester-9,12,15,18,21-tetra [endoplasmic reticulum] + CoA [endoplasmic reticulum]. (No1), encoded by SOAT1.
- cholesterol-ester-9,12,15,18,21-tetra [endoplasmic reticulum] + H2O [endoplasmic reticulum] + 6.7022e-07 prot_P38571 [extracellular] → (9Z,12Z,15Z,18Z,21Z)-TPA [endoplasmic reticulum] + cholesterol [endoplasmic reticulum] + H+ [endoplasmic reticulum]. (No1), encoded by LIPA.
- (6Z,9Z,12Z,15Z,18Z,21Z)-tetracosahexaenoyl-CoA [endoplasmic reticulum] + cholesterol [endoplasmic reticulum] + 2.69e-08 prot_P35610 [extracellular] → cholesterol-ester-6,9,12,15,18,21-tetra [endoplasmic reticulum] + CoA [endoplasmic reticulum]. (No1), encoded by SOAT1.
- cholesterol-ester-6,9,12,15,18,21-tetra [endoplasmic reticulum] + H2O [endoplasmic reticulum] + 6.7022e-07 prot_P38571 [extracellular] → (6Z,9Z,12Z,15Z,18Z,21Z)-THA [endoplasmic reticulum] + cholesterol [endoplasmic reticulum] + H+ [endoplasmic reticulum]. (No1), encoded by LIPA.
- (4Z,7Z,10Z,13Z,16Z,19Z)-docosahexaenoyl-CoA [endoplasmic reticulum] + cholesterol [endoplasmic reticulum] + 2.69e-08 prot_P35610 [extracellular] → cholesterol-ester-4,7,10,13,16,19-doco [endoplasmic reticulum] + CoA [endoplasmic reticulum]. (No1), encoded by SOAT1.
- cholesterol-ester-4,7,10,13,16,19-doco [endoplasmic reticulum] + H2O [endoplasmic reticulum] + 6.7022e-07 prot_P38571 [extracellular] → cholesterol [endoplasmic reticulum] + DHA [endoplasmic reticulum] + H+ [endoplasmic reticulum]. (No1), encoded by LIPA.
- (11Z,14Z,17Z)-eicosatrienoyl-CoA [endoplasmic reticulum] + cholesterol [endoplasmic reticulum] + 2.69e-08 prot_P35610 [extracellular] → cholesterol-ester-11,14,17-eico [endoplasmic reticulum] + CoA [endoplasmic reticulum]. (No1), encoded by SOAT1.
- cholesterol-ester-11,14,17-eico [endoplasmic reticulum] + H2O [endoplasmic reticulum] + 6.7022e-07 prot_P38571 [extracellular] → (11Z,14Z,17Z)-eicosatrienoic acid [endoplasmic reticulum] + cholesterol [endoplasmic reticulum] + H+ [endoplasmic reticulum]. (No1), encoded by LIPA.
- 13,16,19-docosatrienoyl-CoA [endoplasmic reticulum] + cholesterol [endoplasmic reticulum] + 2.69e-08 prot_P35610 [extracellular] → cholesterol-ester-13,16,19-doco [endoplasmic reticulum] + CoA [endoplasmic reticulum]. (No1), encoded by SOAT1.
- cholesterol-ester-13,16,19-doco [endoplasmic reticulum] + H2O [endoplasmic reticulum] + 6.7022e-07 prot_P38571 [extracellular] → 13,16,19-docosatrienoic acid [endoplasmic reticulum] + cholesterol [endoplasmic reticulum] + H+ [endoplasmic reticulum]. (No1), encoded by LIPA.
- 10,13,16,19-docosatetraenoyl-CoA [endoplasmic reticulum] + cholesterol [endoplasmic reticulum] + 2.69e-08 prot_P35610 [extracellular] → cholesterol-ester-10,13,16,19-docosa [endoplasmic reticulum] + CoA [endoplasmic reticulum]. (No1), encoded by SOAT1.
- 12,15,18,21-tetracosatetraenoyl-CoA [endoplasmic reticulum] + cholesterol [endoplasmic reticulum] + 2.69e-08 prot_P35610 [extracellular] → cholesterol-ester-12,15,18,21-tetracosa [endoplasmic reticulum] + CoA [endoplasmic reticulum]. (No1), encoded by SOAT1.
- cholesterol [endoplasmic reticulum] + linoleoyl-CoA [endoplasmic reticulum] + 2.69e-08 prot_P35610 [extracellular] → cholesterol-ester-lin [endoplasmic reticulum] + CoA [endoplasmic reticulum]. (No1), encoded by SOAT1.
- cholesterol-ester-lin [endoplasmic reticulum] + H2O [endoplasmic reticulum] + 6.7022e-07 prot_P38571 [extracellular] → cholesterol [endoplasmic reticulum] + H+ [endoplasmic reticulum] + linoleate [endoplasmic reticulum]. (No1), encoded by LIPA.
- cholesterol [endoplasmic reticulum] + gamma-linolenoyl-CoA [endoplasmic reticulum] + 2.69e-08 prot_P35610 [extracellular] → cholesterol-ester-gamma-lin [endoplasmic reticulum] + CoA [endoplasmic reticulum]. (No1), encoded by SOAT1.
- cholesterol-ester-gamma-lin [endoplasmic reticulum] + H2O [endoplasmic reticulum] + 6.7022e-07 prot_P38571 [extracellular] → cholesterol [endoplasmic reticulum] + gamma-linolenate [endoplasmic reticulum] + H+ [endoplasmic reticulum]. (No1), encoded by LIPA.
- cholesterol [endoplasmic reticulum] + dihomo-gamma-linolenoyl-CoA [endoplasmic reticulum] + 2.69e-08 prot_P35610 [extracellular] → cholesterol-ester-dihomo-gamma [endoplasmic reticulum] + CoA [endoplasmic reticulum]. (No1), encoded by SOAT1.
- cholesterol-ester-dihomo-gamma [endoplasmic reticulum] + H2O [endoplasmic reticulum] + 6.7022e-07 prot_P38571 [extracellular] → cholesterol [endoplasmic reticulum] + dihomo-gamma-linolenate [endoplasmic reticulum] + H+ [endoplasmic reticulum]. (No1), encoded by LIPA.
- arachidonyl-CoA [endoplasmic reticulum] + cholesterol [endoplasmic reticulum] + 2.69e-08 prot_P35610 [extracellular] → cholesterol-ester-arach [endoplasmic reticulum] + CoA [endoplasmic reticulum]. (No1), encoded by SOAT1.
- cholesterol-ester-arach [endoplasmic reticulum] + H2O [endoplasmic reticulum] + 6.7022e-07 prot_P38571 [extracellular] → arachidonate [endoplasmic reticulum] + cholesterol [endoplasmic reticulum] + H+ [endoplasmic reticulum]. (No1), encoded by LIPA.
- (7Z,10Z,13Z,16Z)-docosatetraenoyl-CoA [endoplasmic reticulum] + cholesterol [endoplasmic reticulum] + 2.69e-08 prot_P35610 [extracellular] → cholesterol-ester-7,10,13,16-docosa [endoplasmic reticulum] + CoA [endoplasmic reticulum]. (No1), encoded by SOAT1.
- cholesterol-ester-7,10,13,16-docosa [endoplasmic reticulum] + H2O [endoplasmic reticulum] + 6.7022e-07 prot_P38571 [extracellular] → adrenic acid [endoplasmic reticulum] + cholesterol [endoplasmic reticulum] + H+ [endoplasmic reticulum]. (No1), encoded by LIPA.
- (9Z,12Z,15Z,18Z)-tetracosatetraenoyl-CoA [endoplasmic reticulum] + cholesterol [endoplasmic reticulum] + 2.69e-08 prot_P35610 [extracellular] → cholesterol-ester-9,12,15,18-tetraco [endoplasmic reticulum] + CoA [endoplasmic reticulum]. (No1), encoded by SOAT1.
- cholesterol-ester-9,12,15,18-tetraco [endoplasmic reticulum] + H2O [endoplasmic reticulum] + 6.7022e-07 prot_P38571 [extracellular] → (9Z,12Z,15Z,18Z)-TTA [endoplasmic reticulum] + cholesterol [endoplasmic reticulum] + H+ [endoplasmic reticulum]. (No1), encoded by LIPA.
- (6Z,9Z,12Z,15Z,18Z)-tetracosapentaenoyl-CoA [endoplasmic reticulum] + cholesterol [endoplasmic reticulum] + 2.69e-08 prot_P35610 [extracellular] → cholesterol-ester-6,9,12,15,18-tetraco [endoplasmic reticulum] + CoA [endoplasmic reticulum]. (No1), encoded by SOAT1.
- cholesterol-ester-6,9,12,15,18-tetraco [endoplasmic reticulum] + H2O [endoplasmic reticulum] + 6.7022e-07 prot_P38571 [extracellular] → (6Z,9Z,12Z,15Z,18Z)-TPA [endoplasmic reticulum] + cholesterol [endoplasmic reticulum] + H+ [endoplasmic reticulum]. (No1), encoded by LIPA.
- (4Z,7Z,10Z,13Z,16Z)-docosapentaenoyl-CoA [endoplasmic reticulum] + cholesterol [endoplasmic reticulum] + 2.69e-08 prot_P35610 [extracellular] → cholesterol-ester-4,7,10,13,16-docosa [endoplasmic reticulum] + CoA [endoplasmic reticulum]. (No1), encoded by SOAT1.
- cholesterol-ester-4,7,10,13,16-docosa [endoplasmic reticulum] + H2O [endoplasmic reticulum] + 6.7022e-07 prot_P38571 [extracellular] → (4Z,7Z,10Z,13Z,16Z)-DPA [endoplasmic reticulum] + cholesterol [endoplasmic reticulum] + H+ [endoplasmic reticulum]. (No1), encoded by LIPA.
- (11Z,14Z)-eicosadienoyl-CoA [endoplasmic reticulum] + cholesterol [endoplasmic reticulum] + 2.69e-08 prot_P35610 [extracellular] → cholesterol-ester-11,14-eicosa [endoplasmic reticulum] + CoA [endoplasmic reticulum]. (No1), encoded by SOAT1.
- cholesterol-ester-11,14-eicosa [endoplasmic reticulum] + H2O [endoplasmic reticulum] + 6.7022e-07 prot_P38571 [extracellular] → (11Z,14Z)-eicosadienoic acid [endoplasmic reticulum] + cholesterol [endoplasmic reticulum] + H+ [endoplasmic reticulum]. (No1), encoded by LIPA.
- (13Z,16Z)-docosadienoyl-CoA [endoplasmic reticulum] + cholesterol [endoplasmic reticulum] + 2.69e-08 prot_P35610 [extracellular] → cholesterol-ester-13,16-docosa [endoplasmic reticulum] + CoA [endoplasmic reticulum]. (No1), encoded by SOAT1.
- cholesterol-ester-13,16-docosa [endoplasmic reticulum] + H2O [endoplasmic reticulum] + 6.7022e-07 prot_P38571 [extracellular] → (13Z,16Z)-docosadienoic acid [endoplasmic reticulum] + cholesterol [endoplasmic reticulum] + H+ [endoplasmic reticulum]. (No1), encoded by LIPA.
- 10,13,16-docosatrienoyl-CoA [endoplasmic reticulum] + cholesterol [endoplasmic reticulum] + 2.69e-08 prot_P35610 [extracellular] → cholesterol-ester-10,13,16-docosa [endoplasmic reticulum] + CoA [endoplasmic reticulum]. (No1), encoded by SOAT1.